Streptomycin biosynthesis - Helicobacter pylori oki128
KEGG pathway hpyd00521
Organism: Helicobacter pylori oki128 (Prokaryotes > Bacteria > Campylobacterota > Helicobacter)
Genes are placed on KEGG's reference pathway by orthology. The organism may not use every step.
Class: Metabolism > Biosynthesis of other secondary metabolites

Streptomycin is an aminocyclitol-aminoglycoside antibiotic produced by Streptomyces griseus. Streptomycin consists of aminocyclitol (streptidine), 6-deoxyhexose (streptose), and N-methyl-L-glucosamine moieties, which are formed by independent biosynthetic pathways. All of the moieties are derived from D-glucose. The streptidine moiety is synthesized via myo-inositol, which is then oxidized at C-1 and transaminated to give scyllo-inosamine. After phosphorylation, the compound is transamidinated by arginine. The same procedure is repeated at the C-3 position. The streptose moiety is made from D-glucose via a dTDP-glucose pathway. The exact biosynthetic route for the N-methyl-L-glucosamine moiety is unknown, though the biosynthetic gene cluster have been proposed.

## Reactions
- D-Glucose 1-phosphate <=> D-Glucose 6-phosphate (R08639, EC 5.4.2.2). Catalysed by phosphomannomutase / phosphoglucomutase: HPOKI128_07540.
- D-Glucose => D-Glucose 6-phosphate. ATP + D-Glucose <=> ADP + D-Glucose 6-phosphate (R00299, EC 2.7.1.2). Catalysed by glucokinase: HPOKI128_05200.
